Ubiquinone and other terpenoid-quinone biosynthesis in Haemophilus influenzae (strain PittGG)
Subsystem of Path2Models BMID000000140343, a genome-scale metabolic model of Haemophilus influenzae (strain PittGG). It holds 10 reactions and 16 genes.
The model assigns no subsystems; reactions are grouped by the KEGG pathway of their KEGG reaction, so a group may be only a fragment of its pathway. Arrows are two-way because the pipeline did not curate directions.

reaction | equation | compartment | EC | gene rule | PMID
MNXR32993_i: 4-(2-carboxyphenyl)-4-oxobutanoyl-CoA dehydratase (cyclizing) | H2O + 1,4-dihydroxy-2-naphthoyl-CoA(4-) <=> H(+) + 4-(2'-carboxyphenyl)-4-oxobutyryl-CoA | intracellular | 4.1.3.36 | CGSHiGG_08420 or MetaCyc_GJA4_1482_MONOMER | -
MNXR33936_i: O-Succinylbenzoate:CoA ligase (AMP-forming) | diphosphate(3-) + AMP + 4-(2'-carboxyphenyl)-4-oxobutyryl-CoA <=> CoA + 2-succinatobenzoate + ATP | intracellular | 6.2.1.26 | CGSHiGG_03580 or MetaCyc_GJA4_612_MONOMER | -
MNXR4945_i: (1R,6R)-6-hydroxy-2-succinylcyclohexa-2,4-diene-1-carboxylate hydrolyase (2-succinylbenzoate-forming) | 2-succinatobenzoate + H2O <=> (1R,6R)-2-(3-carboxylatopropanoyl)-6-hydroxycyclohexa-2,4-diene-1-carboxylate | intracellular | 4.2.1.113 | CGSHiGG_08425 or MetaCyc_GJA4_1483_MONOMER | -
MNXR57288_i: 2-succinyl-6-hydroxy-2,4-cyclohexadiene-1-carboxylate synthase | (1R,6R)-2-(3-carboxylatopropanoyl)-6-hydroxycyclohexa-2,4-diene-1-carboxylate + pyruvate <=> 2-succinyl-5-enolpyruvyl-6-hydroxy-3-cyclohexene-1-carboxylate | intracellular | 4.2.99.20 | CGSHiGG_04205 or MetaCyc_GJA4_728_MONOMER | -
MNXR57284_i: 2-succinyl-5-enolpyruvyl-6-hydroxy-3-cyclohexene-1-carboxylate synthase | H(+) + 2-oxoglutarate + isochorismate(2-) <=> CO(2) + 2-succinyl-5-enolpyruvyl-6-hydroxy-3-cyclohexene-1-carboxylate | intracellular | 2.2.1.9 | CGSHiGG_04210 or MetaCyc_GJA4_729_MONOMER | -
MNXR59899_i: all-trans-polyprenyl diphosphate:1,4-dihydroxy-2-naphthoate polyprenyltransferase | 1,4-dihydroxy-2-naphthoate + all-trans-Octaprenyl diphosphate <=> diphosphate(3-) + CO(2) + 2-Demethylmenaquinone | intracellular | 2.5.1.74 | CGSHiGG_05805 | -
MNXR60301_i: R06858 | 1,4-dihydroxy-2-naphthoate + Phytyl diphosphate <=> diphosphate(3-) + CO(2) + demethylphylloquinone | intracellular | 2.5.1.- | CGSHiGG_05805 | -
MNXR3070_i: chorismate hydroxymutase | chorismate(2-) <=> isochorismate(2-) | intracellular | 5.4.4.2, 5.4.99.6 | CGSHiGG_04215 or MetaCyc_GJA4_730_MONOMER | -
MNXR32524_i: L-tyrosine:2-oxoglutarate aminotransferase | 2-oxoglutarate + L-tyrosine zwitterion <=> 3-(4-hydroxyphenyl)pyruvate + L-glutamate | intracellular | 2.6.1.1, 2.6.1.5, 2.6.1.57, 2.6.1.9 | CGSHiGG_10005 or CGSHiGG_05595 | -
MNXR9109_i: 1,4-dihydroxy-2-naphthoyl-CoA hydrolase | H2O + 1,4-dihydroxy-2-naphthoyl-CoA(4-) <=> H(+) + CoA + 1,4-dihydroxy-2-naphthoate | intracellular | 3.1.2.28 | MetaCyc_GJA4_886_MONOMER | -

Genes: CGSHiGG_04205, MetaCyc_GJA4_728_MONOMER, CGSHiGG_08420, MetaCyc_GJA4_1482_MONOMER, CGSHiGG_03580, MetaCyc_GJA4_612_MONOMER, CGSHiGG_08425, MetaCyc_GJA4_1483_MONOMER, CGSHiGG_04210, MetaCyc_GJA4_729_MONOMER, CGSHiGG_04215, MetaCyc_GJA4_730_MONOMER, CGSHiGG_05805, CGSHiGG_10005, CGSHiGG_05595, MetaCyc_GJA4_886_MONOMER